Carbon metabolism - Microbulbifer bruguierae
KEGG pathway mbrg01200
Organism: Microbulbifer bruguierae (Prokaryotes > Bacteria > other Gammaproteobacteria > Microbulbifer)
Projected from a reference pathway through KEGG orthologs, so not all of it need apply to this organism.
Class: Pathway map

Carbon metabolism is the most basic aspect of life. This map presents an overall view of central carbon metabolism, where the number of carbons is shown for each compound denoted by a circle, excluding a cofactor (CoA, CoM, THF, or THMPT) that is replaced by an asterisk. The map contains carbon utilization pathways of glycolysis (map00010), pentose phosphate pathway (map00030), and citrate cycle (map00020), and six known carbon fixation pathways (map00710 and map00720) as well as some pathways of methane metabolism (map00680). The six carbon fixation pathways are: (1) reductive pentose phosphate cycle (Calvin cycle) in plants and cyanobacteria that perform oxygenic photosynthesis, (2) reductive citrate cycle in photosynthetic green sulfur bacteria and some chemolithoautotrophs, (3) 3-hydroxypropionate bi-cycle in photosynthetic green nonsulfur bacteria, two variants of 4-hydroxybutyrate pathways in Crenarchaeota called (4) hydroxypropionate-hydroxybutyrate cycle and (5) dicarboxylate-hydroxybutyrate cycle, and (6) reductive acetyl-CoA pathway in methanogenic bacteria.

[Pentose phosphate pathway (Pentose phosphate cycle) (module M00004, complete in this genome)]
1. beta-D-Glucose 6-phosphate => D-Glucono-1,5-lactone 6-phosphate. beta-D-Glucose 6-phosphate + NADP+ <=> D-Glucono-1,5-lactone 6-phosphate + NADPH + H+ (R02736, EC 1.1.1.363, 1.1.1.49). Catalysed by glucose-6-phosphate 1-dehydrogenase: zwf (PVT68_16900). Alternatively: beta-D-Glucose 6-phosphate + NAD+ <=> D-Glucono-1,5-lactone 6-phosphate + NADH + H+ (R10907, EC 1.1.1.363). Catalysed by glucose-6-phosphate 1-dehydrogenase: zwf.
2. D-Glucono-1,5-lactone 6-phosphate => 6-Phospho-D-gluconate. D-Glucono-1,5-lactone 6-phosphate + H2O <=> 6-Phospho-D-gluconate (R02035, EC 3.1.1.31). Catalysed by 6-phosphogluconolactonase: pgl (PVT68_16905).
3. 6-Phospho-D-gluconate => D-Ribulose 5-phosphate. 6-Phospho-D-gluconate + NADP+ <=> D-Ribulose 5-phosphate + CO2 + NADPH + H+ (R01528, EC 1.1.1.44). Catalysed by 6-phosphogluconate dehydrogenase: gndA (PVT68_00165). Alternatively: 6-Phospho-D-gluconate + NAD+ <=> D-Ribulose 5-phosphate + CO2 + NADH + H+ (R10221, EC 1.1.1.343). Catalysed by 6-phosphogluconate dehydrogenase: gndA.
4. D-Ribulose 5-phosphate <=> D-Xylulose 5-phosphate (R01529, EC 5.1.3.1). Catalysed by ribulose-phosphate 3-epimerase: rpe (PVT68_13825).
5. From the product of step 3: D-Ribulose 5-phosphate <=> D-Ribose 5-phosphate. D-Ribose 5-phosphate <=> D-Ribulose 5-phosphate (R01056, EC 5.3.1.6). Catalysed by ribose 5-phosphate isomerase A: rpiA (PVT68_14270); ribose 5-phosphate isomerase B: PVT68_06755.
6. D-Ribose 5-phosphate + D-Xylulose 5-phosphate <=> Sedoheptulose 7-phosphate + D-Glyceraldehyde 3-phosphate. Sedoheptulose 7-phosphate + D-Glyceraldehyde 3-phosphate <=> D-Ribose 5-phosphate + D-Xylulose 5-phosphate (R01641, EC 2.2.1.1). Catalysed by transketolase: tkt (PVT68_13270).
7. Sedoheptulose 7-phosphate + D-Glyceraldehyde 3-phosphate <=> D-Erythrose 4-phosphate + D-Fructose 6-phosphate (R08575, EC 2.2.1.2). Catalysed by transaldolase: tal (PVT68_13555), tal (PVT68_16635).
8. D-Erythrose 4-phosphate + D-Xylulose 5-phosphate <=> D-Fructose 6-phosphate + D-Glyceraldehyde 3-phosphate. D-Fructose 6-phosphate + D-Glyceraldehyde 3-phosphate <=> D-Erythrose 4-phosphate + D-Xylulose 5-phosphate (R01067, EC 2.2.1.1). Catalysed by transketolase: tkt.
9. D-Fructose 6-phosphate <=> alpha-D-Glucose 6-phosphate. alpha-D-Glucose 6-phosphate <=> D-Fructose 6-phosphate (R13199, EC 5.3.1.9). Catalysed by glucose-6-phosphate isomerase: pgi (PVT68_04420).
10. alpha-D-Glucose 6-phosphate <=> beta-D-Glucose 6-phosphate (R02739, EC 5.3.1.9). Catalysed by glucose-6-phosphate isomerase: pgi.

[Glycolysis (Embden-Meyerhof pathway), glucose => pyruvate (module M00001, complete in this genome)]
1. alpha-D-Glucose => alpha-D-Glucose 6-phosphate. ATP + alpha-D-Glucose <=> ADP + alpha-D-Glucose 6-phosphate (R01786, EC 2.7.1.2). Catalysed by glucokinase: glk (PVT68_09090).
2. alpha-D-Glucose 6-phosphate <=> D-Fructose 6-phosphate. Reaction R13199 (pgi), as in step 9 of module M00004.
3. D-Fructose 6-phosphate => D-Fructose 1,6-bisphosphate. ATP + D-Fructose 6-phosphate <=> ADP + D-Fructose 1,6-bisphosphate (R00756, EC 2.7.1.11). Catalysed by 6-phosphofructokinase 2: PVT68_02120; ATP-dependent phosphofructokinase / diphosphate-dependent phosphofructokinase: PVT68_06745.
4. D-Fructose 1,6-bisphosphate <=> Glycerone phosphate + D-Glyceraldehyde 3-phosphate (R01068, EC 4.1.2.13). Catalysed by fructose-bisphosphate aldolase, class II: fba (PVT68_09560).
5. Glycerone phosphate <=> D-Glyceraldehyde 3-phosphate. D-Glyceraldehyde 3-phosphate <=> Glycerone phosphate (R01015, EC 5.3.1.1). Catalysed by triosephosphate isomerase (TIM): tpiA (PVT68_16035).
6. D-Glyceraldehyde 3-phosphate <=> 3-Phospho-D-glyceroyl phosphate. D-Glyceraldehyde 3-phosphate + Orthophosphate + NAD+ <=> 3-Phospho-D-glyceroyl phosphate + NADH + H+ (R01061, EC 1.2.1.12). Catalysed by glyceraldehyde 3-phosphate dehydrogenase (phosphorylating): gap (PVT68_02115), PVT68_02885, gap (PVT68_16915).
7. 3-Phospho-D-glyceroyl phosphate <=> 3-Phospho-D-glycerate. ATP + 3-Phospho-D-glycerate <=> ADP + 3-Phospho-D-glyceroyl phosphate (R01512, EC 2.7.2.3). Catalysed by phosphoglycerate kinase: PVT68_09565.
8. 3-Phospho-D-glycerate <=> 2-Phospho-D-glycerate. 2-Phospho-D-glycerate <=> 3-Phospho-D-glycerate (R01518, EC 5.4.2.12). Catalysed by 2,3-bisphosphoglycerate-independent phosphoglycerate mutase: gpmI (PVT68_12770).
9. 2-Phospho-D-glycerate <=> Phosphoenolpyruvate. 2-Phospho-D-glycerate <=> Phosphoenolpyruvate + H2O (R00658, EC 4.2.1.11). Catalysed by enolase 1/2/3: eno (PVT68_04835).
10. Phosphoenolpyruvate => Pyruvate. ATP + Pyruvate <=> ADP + Phosphoenolpyruvate (R00200, EC 2.7.1.40). Catalysed by pyruvate kinase: pyk (PVT68_16325), pyk (PVT68_16920).

[Citrate cycle (TCA cycle, Krebs cycle) (module M00009, complete in this genome)]
1. Acetyl-CoA + Oxaloacetate <=> Citrate. Citrate + CoA <=> Acetyl-CoA + H2O + Oxaloacetate (R00351, EC 2.3.3.1, 2.3.3.5). Catalysed by citrate synthase: gltA (PVT68_17350); 2-methylcitrate synthase: prpC (PVT68_02790).
2. Citrate => Isocitrate. Citrate <=> cis-Aconitate + H2O (R01325, EC 4.2.1.3). Catalysed by aconitate hydratase 2 / 2-methylisocitrate dehydratase: acnB (PVT68_03300). Then: Isocitrate <=> cis-Aconitate + H2O (R01900, EC 4.2.1.3). Catalysed by aconitate hydratase 2 / 2-methylisocitrate dehydratase: acnB. Alternatively: Citrate <=> Isocitrate (R01324, EC 4.2.1.3). Catalysed by aconitate hydratase 2 / 2-methylisocitrate dehydratase: acnB.
3. Isocitrate => 2-Oxoglutarate. Isocitrate + NADP+ <=> Oxalosuccinate + NADPH + H+ (R01899, EC 1.1.1.42). Catalysed by isocitrate dehydrogenase: icd (PVT68_01910). Then: Oxalosuccinate <=> 2-Oxoglutarate + CO2 (R00268, EC 1.1.1.42). Catalysed by isocitrate dehydrogenase: icd. Alternatively: Isocitrate + NADP+ <=> 2-Oxoglutarate + CO2 + NADPH + H+ (R00267, EC 1.1.1.42). Catalysed by isocitrate dehydrogenase: icd.
4. 2-Oxoglutarate + Enzyme N6-(lipoyl)lysine => [Dihydrolipoyllysine-residue succinyltransferase] S-succinyldihydrolipoyllysine. 2-Oxoglutarate + Thiamin diphosphate <=> 3-Carboxy-1-hydroxypropyl-ThPP + CO2 (R00621, EC 1.2.4.2). Catalysed by 2-oxoglutarate dehydrogenase E1 component: PVT68_17375. Then: 3-Carboxy-1-hydroxypropyl-ThPP + Enzyme N6-(lipoyl)lysine <=> [Dihydrolipoyllysine-residue succinyltransferase] S-succinyldihydrolipoyllysine + Thiamin diphosphate (R03316, EC 1.2.4.2). Catalysed by 2-oxoglutarate dehydrogenase E1 component: PVT68_17375. Alternatively: 2-Oxoglutarate + Enzyme N6-(lipoyl)lysine <=> [Dihydrolipoyllysine-residue succinyltransferase] S-succinyldihydrolipoyllysine + CO2 (R01700, EC 1.2.4.2). Catalysed by 2-oxoglutarate dehydrogenase E1 component: PVT68_17375.
5. [Dihydrolipoyllysine-residue succinyltransferase] S-succinyldihydrolipoyllysine => Succinyl-CoA + Enzyme N6-(dihydrolipoyl)lysine. Succinyl-CoA + Enzyme N6-(dihydrolipoyl)lysine <=> CoA + [Dihydrolipoyllysine-residue succinyltransferase] S-succinyldihydrolipoyllysine (R02570, EC 2.3.1.61). Catalysed by 2-oxoglutarate dehydrogenase E2 component (dihydrolipoamide succinyltransferase): odhB (PVT68_17380).
6. Enzyme N6-(dihydrolipoyl)lysine => Enzyme N6-(lipoyl)lysine. Enzyme N6-(dihydrolipoyl)lysine + NAD+ <=> Enzyme N6-(lipoyl)lysine + NADH + H+ (R07618, EC 1.8.1.4). Catalysed by dihydrolipoyl dehydrogenase: lpdA (PVT68_17385).
7. Succinyl-CoA <=> Succinate. ATP + Succinate + CoA <=> ADP + Orthophosphate + Succinyl-CoA (R00405, EC 6.2.1.5). Catalysed by succinyl-CoA synthetase alpha subunit: sucD (PVT68_17395); succinyl-CoA synthetase beta subunit: sucC (PVT68_17390).
8. Succinate <=> Fumarate. Quinone + Succinate <=> Hydroquinone + Fumarate (R02164, EC 1.3.5.1). Catalysed by succinate dehydrogenase flavoprotein subunit: sdhA (PVT68_17365); succinate dehydrogenase iron-sulfur subunit: PVT68_17370; succinate dehydrogenase cytochrome b subunit: sdhC (PVT68_17355); succinate dehydrogenase membrane anchor subunit: sdhD (PVT68_17360).
9. Fumarate <=> (S)-Malate. (S)-Malate <=> Fumarate + H2O (R01082, EC 4.2.1.2). Catalysed by fumarate hydratase, class I: PVT68_05175; fumarate hydratase, class II: PVT68_03715.
10. (S)-Malate <=> Oxaloacetate. (S)-Malate + NAD+ <=> Oxaloacetate + NADH + H+ (R00342, EC 1.1.1.37). Catalysed by malate dehydrogenase: PVT68_01695.

[Methylcitrate cycle (module M00982, complete in this genome)]
1. Oxaloacetate + Propanoyl-CoA <=> 2-Methylcitrate. 2-Methylcitrate + CoA <=> Propanoyl-CoA + Oxaloacetate + H2O (R00931, EC 2.3.3.5). Catalysed by 2-methylcitrate synthase: prpC.
2. 2-Methylcitrate => 2-Methyl-trans-aconitate. 2-Methylcitrate <=> 2-Methyl-trans-aconitate + H2O (R11263, EC 4.2.1.117). Catalysed by 2-methylcitrate dehydratase (2-methyl-trans-aconitate forming): acnD (PVT68_02785).
3. 2-Methyl-trans-aconitate <=> (Z)-But-2-ene-1,2,3-tricarboxylate (R11264, EC 5.3.3.-). Catalysed by 2-methylaconitate isomerase: prpF (PVT68_02780).
4. (Z)-But-2-ene-1,2,3-tricarboxylate <=> (2S,3R)-3-Hydroxybutane-1,2,3-tricarboxylate. (2S,3R)-3-Hydroxybutane-1,2,3-tricarboxylate <=> (Z)-But-2-ene-1,2,3-tricarboxylate + H2O (R04425, EC 4.2.1.99). Catalysed by aconitate hydratase 2 / 2-methylisocitrate dehydratase: acnB.
5. (2S,3R)-3-Hydroxybutane-1,2,3-tricarboxylate <=> Succinate. (2S,3R)-3-Hydroxybutane-1,2,3-tricarboxylate <=> Pyruvate + Succinate (R00409, EC 4.1.3.30). Catalysed by isocitrate/methylisocitrate lyase: PVT68_01835; methylisocitrate lyase: prpB (PVT68_02795).
6. Succinate <=> Fumarate. Reaction R02164 (sdhA, PVT68_17370, sdhC, sdhD), as in step 8 of module M00009.
7. Fumarate <=> (S)-Malate. Reaction R01082 (PVT68_05175, PVT68_03715), as in step 9 of module M00009.
8. (S)-Malate <=> Oxaloacetate. Reaction R00342 (PVT68_01695), as in step 10 of module M00009.

[Glyoxylate cycle (module M00012, complete in this genome)]
1. Acetyl-CoA + Oxaloacetate <=> Citrate. Reaction R00351 (gltA, prpC), as in step 1 of module M00009.
2. Citrate => cis-Aconitate. Reaction R01325 (acnB), as in step 2 of module M00009.
3. cis-Aconitate => Isocitrate. Reaction R01900 (acnB), as in step 2 of module M00009.
4. Isocitrate => Glyoxylate. Isocitrate <=> Succinate + Glyoxylate (R00479, EC 4.1.3.1). Catalysed by isocitrate/methylisocitrate lyase: PVT68_01835.
5. Acetyl-CoA + Glyoxylate <=> (S)-Malate. (S)-Malate + CoA <=> Acetyl-CoA + H2O + Glyoxylate (R00472, EC 2.3.3.9). Catalysed by malate synthase: PVT68_01845.
6. (S)-Malate <=> Oxaloacetate. Reaction R00342 (PVT68_01695), as in step 10 of module M00009.

[Entner-Doudoroff pathway, glucose-6P => glyceraldehyde-3P + pyruvate (module M00008, complete in this genome)]
1. beta-D-Glucose 6-phosphate => D-Glucono-1,5-lactone 6-phosphate. Reaction R02736 (zwf), as in step 1 of module M00004.
2. D-Glucono-1,5-lactone 6-phosphate => 6-Phospho-D-gluconate. Reaction R02035 (pgl), as in step 2 of module M00004.
3. 6-Phospho-D-gluconate => 2-Dehydro-3-deoxy-6-phospho-D-gluconate. 6-Phospho-D-gluconate <=> 2-Dehydro-3-deoxy-6-phospho-D-gluconate + H2O (R02036, EC 4.2.1.12). Catalysed by phosphogluconate dehydratase: edd (PVT68_16895).
4. 2-Dehydro-3-deoxy-6-phospho-D-gluconate <=> D-Glyceraldehyde 3-phosphate + Pyruvate (R05605, EC 4.1.2.14). Catalysed by 2-dehydro-3-deoxyphosphogluconate aldolase / (4S)-4-hydroxy-2-oxoglutarate aldolase: PVT68_16910.

[Glycine cleavage system (module M00621, complete in this genome)]
1. Glycine + Lipoylprotein <=> [Protein]-S8-aminomethyldihydrolipoyllysine + CO2 (R03425, EC 1.4.4.2). Catalysed by glycine cleavage system P protein (glycine dehydrogenase): gcvP (PVT68_16825).
2. [Protein]-S8-aminomethyldihydrolipoyllysine + Tetrahydrofolate <=> Dihydrolipoylprotein + 5,10-Methylenetetrahydrofolate + Ammonia (R04125, EC 2.1.2.10). Catalysed by glycine cleavage system T protein (aminomethyltransferase): gcvT (PVT68_14355).
3. Dihydrolipoylprotein => Lipoylprotein. Dihydrolipoylprotein + NAD+ <=> Lipoylprotein + NADH + H+ (R03815, EC 1.8.1.4). Catalysed by dihydrolipoyl dehydrogenase: lpdA.
4. From the substrate of step 2: Glycine + Tetrahydrofolate => Ammonia + 5,10-Methylenetetrahydrofolate. Glycine + Tetrahydrofolate + NAD+ <=> 5,10-Methylenetetrahydrofolate + Ammonia + CO2 + NADH + H+ (R01221, EC 1.4.1.27). Catalysed by glycine cleavage system P protein (glycine dehydrogenase): gcvP; dihydrolipoyl dehydrogenase: lpdA; glycine cleavage system T protein (aminomethyltransferase): gcvT; glycine cleavage system H protein: gcvH (PVT68_14360).

[Serine biosynthesis, glycerate-3P => serine (module M00020, complete in this genome)]
1. 3-Phospho-D-glycerate => 3-Phosphonooxypyruvate. 3-Phospho-D-glycerate + NAD+ <=> 3-Phosphonooxypyruvate + NADH + H+ (R01513, EC 1.1.1.95). Catalysed by D-3-phosphoglycerate dehydrogenase / 2-oxoglutarate reductase: serA (PVT68_09545).
2. 3-Phosphonooxypyruvate => O-Phospho-L-serine. O-Phospho-L-serine + 2-Oxoglutarate <=> 3-Phosphonooxypyruvate + L-Glutamate (R04173, EC 2.6.1.52). Catalysed by phosphoserine aminotransferase: serC (PVT68_00365).
3. O-Phospho-L-serine => L-Serine. O-Phospho-L-serine + H2O <=> L-Serine + Orthophosphate (R00582, EC 3.1.3.3). Catalysed by phosphoserine phosphatase: serB (PVT68_12865).

[Cysteine biosynthesis, serine => cysteine (module M00021, complete in this genome)]
1. L-Serine => O-Acetyl-L-serine. L-Serine + Acetyl-CoA <=> O-Acetyl-L-serine + CoA (R00586, EC 2.3.1.30). Catalysed by serine O-acetyltransferase: cysE (PVT68_06860), cysE (PVT68_12925).
2. O-Acetyl-L-serine + Hydrogen sulfide => L-Cysteine. O-Acetyl-L-serine + Hydrogen sulfide <=> L-Cysteine + Acetate (R00897, EC 2.5.1.47). Catalysed by cysteine synthase: cysK (PVT68_12460).

[Phosphate acetyltransferase-acetate kinase pathway, acetyl-CoA => acetate (module M00579, complete in this genome)]
1. Acetyl-CoA <=> Acetyl phosphate. Acetyl-CoA + Orthophosphate <=> CoA + Acetyl phosphate (R00230, EC 2.3.1.8). Catalysed by phosphate acetyltransferase: pta (PVT68_01820).
2. Acetyl phosphate <=> Acetate. ATP + Acetate <=> ADP + Acetyl phosphate (R00315, EC 2.7.2.1). Catalysed by acetate kinase: PVT68_01825.

[Formaldehyde assimilation, serine pathway (module M00346, partly present)]
1. Glycine => L-Serine. 5,10-Methylenetetrahydrofolate + Glycine + H2O <=> Tetrahydrofolate + L-Serine (R00945, EC 2.1.2.1). Catalysed by glycine hydroxymethyltransferase: PVT68_15150.
2. L-Serine => Hydroxypyruvate. Reaction R00588. No gene is listed for this step.
3. Hydroxypyruvate => D-Glycerate. D-Glycerate + NAD+ <=> Hydroxypyruvate + NADH + H+ (R01388, EC 1.1.1.29). Catalysed by glycerate dehydrogenase: PVT68_07305.
4. D-Glycerate => 2-Phospho-D-glycerate. D-Glycerate + ATP <=> 2-Phospho-D-glycerate + ADP (R08572, EC 2.7.1.165). Catalysed by glycerate 2-kinase: PVT68_16320.
5. 2-Phospho-D-glycerate <=> Phosphoenolpyruvate. Reaction R00658 (eno), as in step 9 of module M00001.
6. Phosphoenolpyruvate => Oxaloacetate. Orthophosphate + Oxaloacetate <=> H2O + Phosphoenolpyruvate + CO2 (R00345, EC 4.1.1.31). Catalysed by phosphoenolpyruvate carboxylase: ppc (PVT68_09770).
7. Oxaloacetate <=> (S)-Malate. Reaction R00342 (PVT68_01695), as in step 10 of module M00009.
8. (S)-Malate => L-Malyl-CoA. Reaction R01256. No gene is listed for this step.
9. L-Malyl-CoA <=> Glyoxylate. Reaction R00473. No gene is listed for this step.
10. Glyoxylate => Glycine. Reaction R00588. No gene is listed for this step.

[Further reactions]
Acetyl-CoA => Malonyl-CoA. ATP + Acetyl-CoA + HCO3- <=> ADP + Orthophosphate + Malonyl-CoA (R00742, EC 6.4.1.2). Catalysed by acetyl-CoA carboxylase, biotin carboxylase subunit: accC (PVT68_09475); acetyl-CoA carboxylase carboxyl transferase subunit alpha: PVT68_05305; acetyl-CoA carboxylase carboxyl transferase subunit beta: accD (PVT68_05950); acetyl-CoA carboxylase biotin carboxyl carrier protein: accB (PVT68_09470).
3-Hydroxypropionyl-CoA => Propenoyl-CoA. 3-Hydroxypropionyl-CoA <=> Propenoyl-CoA + H2O (R03045, EC 4.2.1.17). Catalysed by 3-hydroxyacyl-CoA dehydrogenase / enoyl-CoA hydratase / 3-hydroxybutyryl-CoA epimerase: PVT68_03870; 3-hydroxyacyl-CoA dehydrogenase / enoyl-CoA hydratase / 3-hydroxybutyryl-CoA epimerase / enoyl-CoA isomerase: fadB (PVT68_03530).
Crotonoyl-CoA <=> (S)-3-Hydroxybutanoyl-CoA. (S)-3-Hydroxybutanoyl-CoA <=> Crotonoyl-CoA + H2O (R03026, EC 4.2.1.17). Catalysed by 3-hydroxyacyl-CoA dehydrogenase / enoyl-CoA hydratase / 3-hydroxybutyryl-CoA epimerase: PVT68_03870; 3-hydroxyacyl-CoA dehydrogenase / enoyl-CoA hydratase / 3-hydroxybutyryl-CoA epimerase / enoyl-CoA isomerase: fadB.
(S)-3-Hydroxybutanoyl-CoA <=> Acetoacetyl-CoA. (S)-3-Hydroxybutanoyl-CoA + NAD+ <=> Acetoacetyl-CoA + NADH + H+ (R01975, EC 1.1.1.35). Catalysed by 3-hydroxyacyl-CoA dehydrogenase / enoyl-CoA hydratase / 3-hydroxybutyryl-CoA epimerase: PVT68_03870; 3-hydroxyacyl-CoA dehydrogenase / enoyl-CoA hydratase / 3-hydroxybutyryl-CoA epimerase / enoyl-CoA isomerase: fadB.
Acetoacetyl-CoA <=> Acetyl-CoA. 2 Acetyl-CoA <=> CoA + Acetoacetyl-CoA (R00238, EC 2.3.1.9). Catalysed by acetyl-CoA C-acetyltransferase: PVT68_03875, PVT68_06565, PVT68_17505.
Pyruvate => Phosphoenolpyruvate. ATP + Pyruvate + H2O <=> AMP + Phosphoenolpyruvate + Orthophosphate (R00199, EC 2.7.9.2). Catalysed by pyruvate, water dikinase: ppsA (PVT68_01785), ppsA (PVT68_02145).
D-Erythrose 4-phosphate + Glycerone phosphate => Sedoheptulose 1,7-bisphosphate. Sedoheptulose 1,7-bisphosphate <=> Glycerone phosphate + D-Erythrose 4-phosphate (R01829, EC 4.1.2.13). Catalysed by fructose-bisphosphate aldolase, class II: fba.
Hydrogen peroxide => Oxygen. 2 Hydrogen peroxide <=> Oxygen + 2 H2O (R00009, EC 1.11.1.6). Catalysed by catalase: PVT68_17210.
(S)-Malate <=> Pyruvate. (S)-Malate + NAD+ <=> Pyruvate + CO2 + NADH + H+ (R00214, EC 1.1.1.38). Catalysed by malate dehydrogenase (oxaloacetate-decarboxylating): PVT68_12215.
Acetate => Acetyl-CoA. ATP + Acetate + CoA <=> AMP + Diphosphate + Acetyl-CoA (R00235, EC 6.2.1.1). Catalysed by acetyl-CoA synthetase: acs (PVT68_13030), acs (PVT68_17225).
10-Formyltetrahydrofolate => 5,10-Methenyltetrahydrofolate. 5,10-Methenyltetrahydrofolate + H2O <=> 10-Formyltetrahydrofolate + H+ (R01655, EC 3.5.4.9). Catalysed by methylenetetrahydrofolate dehydrogenase (NADP+) / methenyltetrahydrofolate cyclohydrolase: folD (PVT68_03185).
5,10-Methenyltetrahydrofolate => 5,10-Methylenetetrahydrofolate. 5,10-Methylenetetrahydrofolate + NADP+ <=> 5,10-Methenyltetrahydrofolate + NADPH (R01220, EC 1.5.1.5). Catalysed by methylenetetrahydrofolate dehydrogenase (NADP+) / methenyltetrahydrofolate cyclohydrolase: folD.
5,10-Methylenetetrahydrofolate => 5-Methyltetrahydrofolate. 5-Methyltetrahydrofolate + NAD+ <=> 5,10-Methylenetetrahydrofolate + NADH + H+ (R07168, EC 1.5.1.54). Catalysed by methylenetetrahydrofolate reductase (NADH): metF (PVT68_13250).
3-Oxopropanoate => Acetyl-CoA. 3-Oxopropanoate + CoA + NAD+ <=> Acetyl-CoA + CO2 + NADH + H+ (R00705, EC 1.2.1.18, 1.2.1.27). Catalysed by malonate-semialdehyde dehydrogenase (acetylating) / methylmalonate-semialdehyde dehydrogenase: PVT68_13950.
3-Oxopropanoate => Acetyl-CoA. 3-Oxopropanoate + CoA + NADP+ <=> Acetyl-CoA + CO2 + NADPH + H+ (R00706, EC 1.2.1.18). Catalysed by malonate-semialdehyde dehydrogenase (acetylating) / methylmalonate-semialdehyde dehydrogenase: PVT68_13950.
2-Dehydro-3-deoxy-D-gluconate => 2-Dehydro-3-deoxy-6-phospho-D-gluconate. ATP + 2-Dehydro-3-deoxy-D-gluconate <=> ADP + 2-Dehydro-3-deoxy-6-phospho-D-gluconate (R01541, EC 2.7.1.45). Catalysed by 2-dehydro-3-deoxygluconokinase: PVT68_13465, PVT68_15540.
Oxaloacetate => Phosphoenolpyruvate. ATP + Oxaloacetate <=> ADP + Phosphoenolpyruvate + CO2 (R00341, EC 4.1.1.49). Catalysed by phosphoenolpyruvate carboxykinase (ATP): PVT68_12425.
(S)-Malate <=> Pyruvate + CO2. (S)-Malate + NADP+ <=> Pyruvate + CO2 + NADPH + H+ (R00216, EC 1.1.1.40). Catalysed by malate dehydrogenase (oxaloacetate-decarboxylating)(NADP+): PVT68_12075.
D-Ribose 5-phosphate <=> 5-Phospho-alpha-D-ribose 1-diphosphate. ATP + D-Ribose 5-phosphate <=> AMP + 5-Phospho-alpha-D-ribose 1-diphosphate (R01049, EC 2.7.6.1). Catalysed by ribose-phosphate pyrophosphokinase: PVT68_16975.
Pyruvate => Acetyl-CoA. Pyruvate + CoA + NAD+ <=> Acetyl-CoA + CO2 + NADH + H+ (R00209, EC 1.2.1.104). Catalysed by pyruvate dehydrogenase E1 component: aceE (PVT68_07055); dihydrolipoyl dehydrogenase: lpdA; pyruvate dehydrogenase E2 component (dihydrolipoyllysine-residue acetyltransferase): aceF (PVT68_07050).
Crotonoyl-CoA => Butanoyl-CoA. Butanoyl-CoA + NAD+ <=> Crotonoyl-CoA + NADH + H+ (R01171, EC 1.3.1.44). Catalysed by enoyl-[acyl-carrier protein] reductase / trans-2-enoyl-CoA reductase (NAD+): PVT68_06985.
2-Oxoglutarate => Succinyl-CoA. 2-Oxoglutarate + CoA + NAD+ <=> Succinyl-CoA + CO2 + NADH + H+ (R08549, EC 1.2.1.105). Catalysed by 2-oxoglutarate dehydrogenase E1 component: PVT68_17375; dihydrolipoyl dehydrogenase: lpdA; 2-oxoglutarate dehydrogenase E2 component (dihydrolipoamide succinyltransferase): odhB.
alpha-D-Glucose 6-phosphate <=> beta-D-Fructose 6-phosphate (R02740, EC 5.3.1.9). Catalysed by glucose-6-phosphate isomerase: pgi.
L-Serine => Ammonia + Pyruvate. L-Serine <=> Pyruvate + Ammonia (R00220, EC 4.3.1.17, 4.3.1.19). Catalysed by L-serine dehydratase: PVT68_01130; threonine dehydratase: ilvA (PVT68_14275), PVT68_18075.
Formaldehyde => Formate. S-Formylglutathione + H2O <=> Formate + Glutathione (R00527, EC 3.1.2.12). Catalysed by S-formylglutathione hydrolase: fghA (PVT68_15390).
Formaldehyde => Formate. S-(Hydroxymethyl)glutathione + NAD+ <=> S-Formylglutathione + NADH + H+ (R06983, EC 1.1.1.284). Catalysed by S-(hydroxymethyl)glutathione dehydrogenase / alcohol dehydrogenase: PVT68_15385.

[Modules complete in this genome]
Serine biosynthesis, glycerate-3P => serine (M00020)
Cysteine biosynthesis, serine => cysteine (M00021)
Citrate cycle, first carbon oxidation, oxaloacetate => 2-oxoglutarate (M00010)
Citrate cycle, second carbon oxidation, 2-oxoglutarate => oxaloacetate (M00011)
Glyoxylate cycle (M00012)
Glycolysis, core module involving three-carbon compounds (M00002)
Pentose phosphate pathway (Pentose phosphate cycle) (M00004)
PRPP biosynthesis, ribose-5P => PRPP (M00005)
Pentose phosphate pathway, oxidative phase, glucose-6P => ribulose-5P (M00006)
Glycolysis (Embden-Meyerhof pathway), glucose => pyruvate (M00001)
Pentose phosphate pathway, non-oxidative phase, fructose-6P => ribose-5P (M00007)
Entner-Doudoroff pathway, glucose-6P => glyceraldehyde-3P + pyruvate (M00008)
Citrate cycle (TCA cycle, Krebs cycle) (M00009)
Glycine cleavage system (M00621)
Phosphate acetyltransferase-acetate kinase pathway, acetyl-CoA => acetate (M00579)
CAM (Crassulacean acid metabolism), dark (M00168)
Pyruvate oxidation, pyruvate => acetyl-CoA (M00307)
Methylcitrate cycle (M00982)
